KBase model GCF_000812665.2: Exchange and demand reactions
Organism: Falsihalocynthiibacter arcticus
73 reactions.

Boundary reactions, extracellular space, leaves the system: CO2; Gly-Gln; Succinate; Fumarate; L-Arginine; Gly-Tyr; Gly-Phe; Ornithine; Amylotriose; Glycerol-3-phosphate; ala-L-asp-L; Gly-Cys; Thyminose; ala-L-glu-L; L-Lysine; BET; L-Aspartate; Gly-Leu; Thiamin; Ferrichrome; L-Isoleucine; Hg2+; gly-glu-L; Heme; met-L-ala-L; Maltose; Ala-His; Xylose; Gly-Met; Choline; L-Leucine; Cys-Gly; Spermidine; Maltohexaose; ala-L-Thr-L; 4-Hydroxy-benzylalcohol; L-Glutamine; D-Ribose; Ala-Gln; Cd2+; L-Valine; gly-pro-L; L-alanylglycine; Ala-Leu; BIOT; gly-asn-L; L-Glutamate; L-Histidine; PPi; Putrescine; Pb; L-Arabinose; gly-asp-L; L-Proline.
Boundary reactions, extracellular space, both ways: Mn2+; Co2+; Zn2+; Mg; Cl-; fe3; D-Glucose; NH3; Na+; Phosphate; Ca2+; K+; O2; H+; H2O; Cu2+; Sulfate.
Boundary reactions, cytosol, leaves the system: S-Adenosyl-4-methylthio-2-oxobutanoate; Biomass.